One subsystem of Model Exported from COBRA Toolbox (emilpaulitz/PCM), a genome-scale metabolic model of Arabidopsis thaliana: 11 reactions and 4 genes.

1. chorismate hydroxymutase, EC 5.4.4.2
   2 H+, proton + Chorismate + 2.85024 prot_Q9M9V6 → Isochorismate  (chloroplast)
   Genes: ICS2 [At1g18870]
   Rhea 18985, 18986; KEGG R01717; MetaNetX MNXR100784

2. chorismate hydroxymutase (reversible), EC 5.4.4.2
   Isochorismate + 9.62747 prot_Q9M9V6 → 2 H+, proton + Chorismate  (chloroplast)
   Genes: ICS2 [At1g18870]
   Rhea 18985, 18986; KEGG R01717; MetaNetX MNXR100784

3. chorismate hydroxymutase, EC 5.4.4.2
   2 H+, proton + Chorismate + 2.85887 prot_Q9S7H8 → Isochorismate  (chloroplast)
   Genes: EDS16 [At1g74710]
   Rhea 18985, 18986; KEGG R01717; MetaNetX MNXR100784

4. chorismate hydroxymutase (reversible), EC 5.4.4.2
   Isochorismate + 9.65664 prot_Q9S7H8 → 2 H+, proton + Chorismate  (chloroplast)
   Genes: EDS16 [At1g74710]
   Rhea 18985, 18986; KEGG R01717; MetaNetX MNXR100784

5. O-succinylbenzoate:CoA ligase (AMP-forming), EC 6.2.1.26
   Adenosine 5-triphosphate + 3 H+, proton + 2-Succinylbenzoate + CoA + 6.56457 prot_Q8VYJ1 → Adenosine 5-monophosphate + Diphosphate, Pyrophosphate + 2-Succinylbenzoyl-CoA  (chloroplast)
   Genes: AAE14 [At1g30520]
   Rhea 17009, 17010; KEGG R04030; MetaNetX MNXR146487
   Note: Imported from aragem model, gpr from Uniprot

6. 4-(2-carboxyphenyl)-4-oxobutanoyl-CoA dehydratase (cyclizing), EC 4.1.3.36
   2-Succinylbenzoyl-CoA + 0.306794 prot_standard → H2O, water + 1,4-Dihydroxy-2-naphthoyl-CoA  (chloroplast)
   Rhea 26562, 26563; KEGG R07263; MetaNetX MNXR110946
   Note: Evidence and GPR from Uniprot or BRENDA

7. 1,4-dihydroxy-2-naphthoyl-CoA hydrolase, EC 3.1.2.28
   H2O, water + 1,4-Dihydroxy-2-naphthoyl-CoA + 0.306794 prot_standard → 4 H+, proton + 1,4-Dihydroxy-2-naphthoate + CoA  (chloroplast)
   Rhea 26309, 26310; KEGG R07262; MetaNetX MNXR159798

8. 1,4-dihydroxy-2-naphthoyl-CoA hydrolase (reversible), EC 3.1.2.28
   4 H+, proton + 1,4-Dihydroxy-2-naphthoate + CoA + 0.306794 prot_standard → H2O, water + 1,4-Dihydroxy-2-naphthoyl-CoA  (chloroplast)
   Rhea 26309, 26310; KEGG R07262; MetaNetX MNXR159798

9. 2-succinyl-5-enolpyruvyl-6-hydroxy-3-cyclohexene-1-carboxylate synthase, EC 2.2.1.9
   alpha-Ketoglutarate, 2-Oxoglutarate + 2 H+, proton + Isochorismate + 1056.57 prot_Q15KI9 → 2-Succinyl-5-enolpyruvyl-6-hydroxy-3-cyclohexene-1-carboxylate + CO2, carbon dioxide  (chloroplast)
   Genes: At1g68890/At1g68900
   Rhea 25593, 25594; KEGG R08165; MetaNetX MNXR146404
   Note: Imported from aragem model, gpr from Uniprot

10. 2-succinyl-6-hydroxy-2,4-cyclohexadiene-1-carboxylate synthase, EC 4.2.99.20
   2-Succinyl-5-enolpyruvyl-6-hydroxy-3-cyclohexene-1-carboxylate + 0.316337 prot_Q15KI9 → Pyruvate + H+, proton + (1R,6R)-6-Hydroxy-2-succinylcyclohexa-2,4-diene-1-carboxylate  (chloroplast)
   Genes: At1g68890/At1g68900
   Rhea 25597, 25598; KEGG R08166; MetaNetX MNXR150168
   Note: Imported from aragem model, gpr from Uniprot

11. (1R,6R)-6-hydroxy-2-succinylcyclohexa-2,4-diene-1-carboxylate hydrolyase (2-succinylbenzoate-forming), EC 4.2.1.113
   (1R,6R)-6-Hydroxy-2-succinylcyclohexa-2,4-diene-1-carboxylate + 0.433019 prot_Q15KI9 → H2O, water + 2-Succinylbenzoate  (chloroplast)
   Genes: At1g68890/At1g68900
   Rhea 10196, 10197; KEGG R04031; MetaNetX MNXR148517
   Note: Imported from aragem model, gpr from Uniprot

Genes: ICS2, EDS16, AAE14, At1g68890/At1g68900

Subsystem: MetaCyc:2-carboxy-1,4-naphthoquinol biosynthesis